superpathway of chorismate metabolism in Shewanella baltica
Subsystem of Shewanella_baltica_S4_bc04__testmultiplegenomes_RAST_fbamodel_SEED_model (TheMEMOLab/SalmonMicrobialGenomeAtlas_SMGA), a genome-scale metabolic model of Shewanella baltica. It holds 5 reactions and 6 genes.
The model file names no subsystems; reactions are grouped by the subsystem or pathway that their identifiers have in BiGG, VMH, KEGG or MetaCyc, so a group may be only a fragment of its pathway.

- 1-4-Dihydroxy-2-naphthoate + Farnesylfarnesylgeraniol → CO2 + PPi + 2-Demethylmenaquinol 8 in the cytosol_0. 1,4-dihydroxy-2-naphthoate octaprenyltransferase (EC 2.5.1.74), encoded by Shewanella_baltica_S4_bc04__testmultiplegenomes.RAST.CDS.2030 or Shewanella_baltica_S4_bc04__testmultiplegenomes.RAST.CDS.2029.
- S-Adenosyl-L-methionine + 2-Demethylmenaquinol 8 ⇌ S-Adenosyl-homocysteine + H+ + Menaquinol 8 in the cytosol_0. S-adenosylmethione:2-demthylmenaquinole methyltransferase (menaquinone 8) (EC 2.1.1.163), encoded by Shewanella_baltica_S4_bc04__testmultiplegenomes.RAST.CDS.5297.
- S-Adenosyl-L-methionine + 2-Octaprenyl-3-methyl-5-hydroxy-6-methoxy-1,4-benzoquinol ⇌ S-Adenosyl-homocysteine + H+ + Ubiquinol-8 in the cytosol_0. 5 demethylubiquinone 8 methyltransferase (EC 2.1.1.64), encoded by Shewanella_baltica_S4_bc04__testmultiplegenomes.RAST.CDS.2823 or Shewanella_baltica_S4_bc04__testmultiplegenomes.RAST.CDS.2822.
- S-Adenosyl-L-methionine + 2-Octaprenyl-6-methoxy-1,4-benzoquinol ⇌ S-Adenosyl-homocysteine + H+ + 2-Octaprenyl3-methyl-6-methoxy- 1,4-benzoquinol in the cytosol_0. 2-Octaprenyl-6-methoxy-benzoquinol methylase (EC 2.1.1.201), encoded by Shewanella_baltica_S4_bc04__testmultiplegenomes.RAST.CDS.5297.
- H2O + GTP → Formate + H+ + 7,8-Dihydroneopterin 3'-triphosphate in the cytosol_0. GTP 7,8-8,9-dihydrolase (EC 3.5.4.16), encoded by Shewanella_baltica_S4_bc04__testmultiplegenomes.RAST.CDS.5372.

Genes: Shewanella_baltica_S4_bc04__testmultiplegenomes.RAST.CDS.2030, Shewanella_baltica_S4_bc04__testmultiplegenomes.RAST.CDS.2029, Shewanella_baltica_S4_bc04__testmultiplegenomes.RAST.CDS.2823, Shewanella_baltica_S4_bc04__testmultiplegenomes.RAST.CDS.2822, Shewanella_baltica_S4_bc04__testmultiplegenomes.RAST.CDS.5372, Shewanella_baltica_S4_bc04__testmultiplegenomes.RAST.CDS.5297